One subsystem of 821.4637 (emmamglass/ProbioticsAndWomensHealth), a genome-scale metabolic model of Phocaeicola vulgatus: 4 reactions and 4 genes.
The model file names no subsystems; reactions are grouped by the subsystem or pathway that their identifiers have in BiGG, VMH, KEGG or MetaCyc, so a group may be only a fragment of its pathway.
Identifiers like lgl:AO203_08880 are KEGG genes, often of other species, which seem to stand in for this genome's matching genes.

reaction | equation | compartment | EC | gene rule | PMID
Dienelactone Hydrolase | 2-Chloro-5-methyl-cis-dienelactone + H2O ⇌ 2-Chloro-5-methylmaleylacetate + H+ | cytosol | 3.1.1.45 | lgl:AO203_08880 or thc:TCCBUS3UF1_17280 or nod:FOH10_14140 | -
Dienelactone Hydrolase | 3-Chloro-2-methylmaleylacetate + H+ → 3-Chloro-2-methyldienelactone + H2O | cytosol | 3.1.1.45 | lgl:AO203_08880 or thc:TCCBUS3UF1_17280 or nod:FOH10_14140 | -
Toluene,NADPH:oxogen oxidoreductase (2-hydroxylating) | Toluol + NADPH + O2 + H+ → o-Cresol + H2O + NADP | cytosol | 1.14.13.7 | aber:BSR55_16110 | -
o-Cresol,NADPH:oxogen oxidoreductase (2-hydroxylating) | NADPH + O2 + H+ + o-Cresol → 3-Methylcatechol + H2O + NADP | cytosol | 1.14.13.7 | aber:BSR55_16110 | -

Subsystem: Toluene degradation